A KEGG organism pathway
Organism: Mucilaginibacter sp. 21P (Prokaryotes > Bacteria > Bacteroidota > Mucilaginibacter)
The steps and any description are KEGG's general ones. This genome's genes are matched to them by orthology.
Only part of this genome's gene assignments is listed here.

Genes
- pfkA (INP83_03880): 6-phosphofructokinase 1 [K00850; EC 2.7.1.11]
- pfkA (INP83_18465): 6-phosphofructokinase 1 [K00850; EC 2.7.1.11]
- ppk1 (INP83_14170): polyphosphate kinase [K00937; EC 2.7.4.1]
- ppk1 (INP83_18120): polyphosphate kinase [K00937; EC 2.7.4.1]
- pnp (INP83_14670): polyribonucleotide nucleotidyltransferase [K00962; EC 2.7.7.8]
- eno (INP83_20110): enolase 1/2/3 [K01689; EC 4.2.1.11]
- rho (INP83_09900): transcription termination factor Rho [K03628]
- INP83_10035: RecQ family ATP-dependent DNA helicase [K03654; EC 5.6.2.4]
- dnaK (INP83_05940): molecular chaperone DnaK [K04043]
- groL (INP83_05620): chaperonin GroEL [K04077; EC 5.6.1.7]
- rnr (INP83_16040): ribonuclease R [K12573; EC 3.1.13.1]
- rny (INP83_09435): ribonucrease Y [K18682; EC 3.1.-.-]

Name of this pathway: RNA degradation - Mucilaginibacter sp. 21P
KEGG pathway mug03018
Class: Genetic Information Processing > Folding, sorting and degradation
